Vitamin B6 metabolism in Lacticaseibacillus rhamnosus
Subsystem of Lactobacillus rhamnosus strain 526_LRHA (Tjmoutinho/Lactobacillus), a genome-scale metabolic model of Lacticaseibacillus rhamnosus. It holds 6 reactions and 4 genes.
The model file names no subsystems; reactions are grouped by the subsystem or pathway that their identifiers have in BiGG, VMH, KEGG or MetaCyc, so a group may be only a fragment of its pathway.

- H2O + NAD + D-Erythrose4-phosphate -> NADH + 2 H+ + 4-Phosphoerythronate in the cytosol. D-erythrose 4-phosphate:NAD+ oxidoreductase (EC 1.2.1.72), encoded by 47715__SBML_DOThSBML_DOT__peg_._2995.
- ATP + Pyridoxal <-> ADP + Pyridoxal phosphate + H+ in the cytosol. ATP:pyridoxal 5'-phosphotransferase (EC 2.7.1.35), encoded by 47715__SBML_DOThSBML_DOT__peg_._1922 or 47715__SBML_DOThSBML_DOT__peg_._112.
- H2O + 4-(Phosphonooxy)-threonine -> Phosphate + 4-Hydroxy-L-threonine in the cytosol. O-Phospho-4-hydroxy-L-threonine phospho-lyase (adding water) (EC 4.2.3.1), encoded by 47715__SBML_DOThSBML_DOT__peg_._111.
- ATP + Pyridoxol <-> ADP + H+ + Pyridoxine phosphate in the cytosol. ATP:pyridoxine 5'-phosphotransferase (EC 2.7.1.-, 2.7.1.35), encoded by 47715__SBML_DOThSBML_DOT__peg_._1922 or 47715__SBML_DOThSBML_DOT__peg_._112.
- ATP + PM <-> ADP + H+ + Pyridoxamine phosphate in the cytosol. ATP:pyridoxal 5'-phosphotransferase (EC 2.7.1.35), encoded by 47715__SBML_DOThSBML_DOT__peg_._1922 or 47715__SBML_DOThSBML_DOT__peg_._112.
- L-Glutamine + Glyceraldehyde3-phosphate + D-Ribulose5-phosphate -> 3 H2O + Phosphate + Pyridoxal phosphate + L-Glutamate + H+ in the cytosol. Pyridoxal 5-phosphate synthase, no gene assigned.